One subsystem of Tepidimicrobiaceae_MAG_08__testmultiplegenomes_RAST_fbamodel_SEED_model (TheMEMOLab/SalmonMicrobialGenomeAtlas_SMGA), a genome-scale metabolic model of an organism or community that the file does not name: 16 reactions and 18 genes.
The model file names no subsystems; reactions are grouped by the subsystem or pathway that their identifiers have in BiGG, VMH, KEGG or MetaCyc, so a group may be only a fragment of its pathway.

1. ATP:L-aspartate 4-phosphotransferase, EC 2.7.2.4
   ATP + L-Aspartate <=> ADP + 4-Phospho-L-aspartate  (cytosol_0)
   Genes: Tepidimicrobiaceae_MAG_08__testmultiplegenomes.RAST.CDS.1381

2. L-Aspartate-4-semialdehyde:NADP+ oxidoreductase (phosphorylating), EC 1.2.1.11
   NADPH + H+ + 4-Phospho-L-aspartate => NADP + Phosphate + L-Aspartate4-semialdehyde  (cytosol_0)
   Genes: Tepidimicrobiaceae_MAG_08__testmultiplegenomes.RAST.CDS.1380

3. L-Homoserine:NAD+ oxidoreductase, EC 1.1.1.3
   NAD + L-Homoserine <=> NADH + H+ + L-Aspartate4-semialdehyde  (cytosol_0)
   Genes: Tepidimicrobiaceae_MAG_08__testmultiplegenomes.RAST.CDS.738

4. L-Homoserine:NADP+ oxidoreductase, EC 1.1.1.3
   NADP + L-Homoserine <=> NADPH + H+ + L-Aspartate4-semialdehyde  (cytosol_0)
   Genes: Tepidimicrobiaceae_MAG_08__testmultiplegenomes.RAST.CDS.738

5. 3-Phospho-D-glycerate:NAD+ 2-oxidoreductase, EC 1.1.1.95
   NAD + 3-Phosphoglycerate <=> NADH + H+ + 3-Phosphonooxypyruvate  (cytosol_0)
   Genes: Tepidimicrobiaceae_MAG_08__testmultiplegenomes.RAST.CDS.522 or Tepidimicrobiaceae_MAG_08__testmultiplegenomes.RAST.CDS.1921

6. L-Threonine:NAD+ oxidoreductase, EC 1.1.1.103
   NAD + L-Threonine <=> NADH + H+ + L-2-Amino-acetoacetate  (cytosol_0)
   Genes: Tepidimicrobiaceae_MAG_08__testmultiplegenomes.RAST.CDS.1312

7. D-serine ammonia-lyase, EC 4.3.1.18
   D-Serine => NH3 + Pyruvate  (cytosol_0)
   Genes: Tepidimicrobiaceae_MAG_08__testmultiplegenomes.RAST.CDS.1888

8. L threonine acetaldehyde lyase glycine forming, EC 4.1.2.5
   L-Threonine <=> Glycine + Acetaldehyde  (cytosol_0)
   Genes: Tepidimicrobiaceae_MAG_08__testmultiplegenomes.RAST.CDS.775

9. 5,10-Methylenetetrahydrofolate:glycine hydroxymethyltransferase, EC 2.1.2.1
   H2O + Glycine + 5-10-Methylenetetrahydrofolate <=> L-Serine + Tetrahydrofolate  (cytosol_0)
   Genes: Tepidimicrobiaceae_MAG_08__testmultiplegenomes.RAST.CDS.1405

10. L-serine ammonia-lyase, EC 4.2.1.13, 4.3.1.17, 4.3.1.19
   L-Serine => NH3 + Pyruvate  (cytosol_0)
   Genes: Tepidimicrobiaceae_MAG_08__testmultiplegenomes.RAST.CDS.1913 and Tepidimicrobiaceae_MAG_08__testmultiplegenomes.RAST.CDS.1914

11. S aminomethyldihydrolipoylprotein 6S tetrahydrofolate aminomethyltransferase ammonia forming, EC 2.1.2.10
   Tetrahydrofolate + S-Aminomethyldihydrolipoylprotein => NH3 + 5-10-Methylenetetrahydrofolate + Dihydrolipolprotein  (cytosol_0)
   Genes: Tepidimicrobiaceae_MAG_08__testmultiplegenomes.RAST.CDS.389 and Tepidimicrobiaceae_MAG_08__testmultiplegenomes.RAST.CDS.388

12. dihydrolipoylprotein:NAD+ oxidoreductase, EC 1.8.1.4
   NAD + Dihydrolipolprotein <=> NADH + H+ + Lipoylprotein  (cytosol_0)
   Genes: Tepidimicrobiaceae_MAG_08__testmultiplegenomes.RAST.CDS.864

13. glycine lipoylprotein oxidoreductase decarboxylating and acceptor aminomethylating, EC 1.4.4.2
   Glycine + H+ + Lipoylprotein => CO2 + S-Aminomethyldihydrolipoylprotein  (cytosol_0)
   Genes: Tepidimicrobiaceae_MAG_08__testmultiplegenomes.RAST.CDS.863 or (Tepidimicrobiaceae_MAG_08__testmultiplegenomes.RAST.CDS.390 or Tepidimicrobiaceae_MAG_08__testmultiplegenomes.RAST.CDS.862)

14. L-Allothreonine acetaldehyde-lyase, EC 4.1.2.48, 4.1.2.49, 4.1.2.5
   L-Allothreonine <=> Glycine + Acetaldehyde  (cytosol_0)
   Genes: Tepidimicrobiaceae_MAG_08__testmultiplegenomes.RAST.CDS.775

15. Acetyl CoA glycine C acetyltransferase, EC 2.3.1.29
   Acetyl-CoA + Glycine => CoA + L-2-Amino-acetoacetate  (cytosol_0)
   Genes: Tepidimicrobiaceae_MAG_08__testmultiplegenomes.RAST.CDS.1774

16. Succinyl-CoA:glycine C-succinyl-transferase(decarboxylating), EC 2.3.1.37
   Succinyl-CoA + Glycine + H+ => CO2 + CoA + 5-Aminolevulinate  (cytosol_0)
   Genes: unknown gene

Genes: Tepidimicrobiaceae_MAG_08__testmultiplegenomes.RAST.CDS.864, Tepidimicrobiaceae_MAG_08__testmultiplegenomes.RAST.CDS.1913, Tepidimicrobiaceae_MAG_08__testmultiplegenomes.RAST.CDS.1914, Tepidimicrobiaceae_MAG_08__testmultiplegenomes.RAST.CDS.1381, Tepidimicrobiaceae_MAG_08__testmultiplegenomes.RAST.CDS.1405, Tepidimicrobiaceae_MAG_08__testmultiplegenomes.RAST.CDS.738, Tepidimicrobiaceae_MAG_08__testmultiplegenomes.RAST.CDS.1380, Tepidimicrobiaceae_MAG_08__testmultiplegenomes.RAST.CDS.863, Tepidimicrobiaceae_MAG_08__testmultiplegenomes.RAST.CDS.390, Tepidimicrobiaceae_MAG_08__testmultiplegenomes.RAST.CDS.862, Tepidimicrobiaceae_MAG_08__testmultiplegenomes.RAST.CDS.522, Tepidimicrobiaceae_MAG_08__testmultiplegenomes.RAST.CDS.1921, Tepidimicrobiaceae_MAG_08__testmultiplegenomes.RAST.CDS.389, Tepidimicrobiaceae_MAG_08__testmultiplegenomes.RAST.CDS.388, Tepidimicrobiaceae_MAG_08__testmultiplegenomes.RAST.CDS.1312, Tepidimicrobiaceae_MAG_08__testmultiplegenomes.RAST.CDS.1888, Tepidimicrobiaceae_MAG_08__testmultiplegenomes.RAST.CDS.775, Tepidimicrobiaceae_MAG_08__testmultiplegenomes.RAST.CDS.1774

Subsystem: Glycine, serine and threonine metabolism